One subsystem of AGORA2 Pseudomonas fluorescens WH6, a genome-scale metabolic model of Pseudomonas fluorescens WH6, version 2.01: 13 reactions and 13 genes.
Reactions are grouped by the subsystem they have in other AGORA2 strains.

- 5-amino-1-(5-phospho-D-ribosyl)imidazole-4-carboxylate + H+ => 5-amino-1-(5-phospho-D-ribosyl)imidazole + CO2 in the cytoplasm. 5aizc decarboxylase (EC 4.1.1.21), encoded by (PFWH6_RS28285 and PFWH6_RS28280) or PFWH6_RS28280 or PFWH6_RS28285.
- Adenosine + H2O + H+ => Inosine + Ammonium in the cytoplasm. Adenosine Deaminase (EC 3.5.4.4), encoded by PFWH6_RS03230.
- Inosine + phosphate <=> Hypoxanthine + alpha-D-Ribose 1-phosphate in the cytoplasm. Purine-Nucleoside Phosphorylase (Inosine) (EC 2.4.2.1, 2.4.2.15), encoded by PFWH6_RS27250.
- Deoxyinosine + phosphate <=> 2-Deoxy-D-ribose 1-phosphate + Hypoxanthine in the cytoplasm. Purine-Nucleoside Phosphorylase (Deoxyinosine) (EC 2.4.2.1, 2.4.2.4), encoded by PFWH6_RS27250.
- 2-deoxyadenosine + phosphate <=> 2-Deoxy-D-ribose 1-phosphate + Adenine in the cytoplasm. Purine-Nucleoside Phosphorylase (Deoxyadenosine) (EC 2.4.2.1), encoded by PFWH6_RS27250.
- Deoxyguanosine + phosphate <=> 2-Deoxy-D-ribose 1-phosphate + Guanine in the cytoplasm. Purine-Nucleoside Phosphorylase (Deoxyguanosine) (EC 2.4.2.1, 2.4.2.4), encoded by PFWH6_RS27250.
- Guanine + H2O + H+ => Ammonium + Xanthine in the cytoplasm. Guanine Deaminase (EC 3.5.4.3), encoded by PFWH6_RS21140 or PFWH6_RS03240.
- Diphosphate + Xanthosine 5-phosphate <=> 5-Phospho-alpha-D-ribose 1-diphosphate + Xanthine in the cytoplasm. Xanthine phosphoribosyltransferase, reversible (EC 2.4.2.22, 2.4.2.8), encoded by PFWH6_RS04405 or PFWH6_RS27845.
- H2O + NAD+ + Xanthine => H+ + NADH + Urate in the cytoplasm. Xanthine:NAD+ Oxidoreductase (EC 1.17.1.4), encoded by PFWH6_RS21125 and PFWH6_RS21125 and PFWH6_RS21130.
- Guanosine + phosphate <=> Guanine + alpha-D-Ribose 1-phosphate in the cytoplasm. Purine-Nucleoside Phosphorylase (Guanosine) (EC 2.4.2.1, 2.4.2.15), encoded by PFWH6_RS27250.
- Adenosine + H2O => Adenine + D-ribose in the cytoplasm. adenosine hydrolase (EC 3.2.2.8), encoded by PFWH6_RS18660.
- allantoate + H2O <=> (-)-Ureidoglycolate + Urea in the cytoplasm. Allantoate amidinohydrolase (EC 3.5.3.4), encoded by PFWH6_RS19960.
- H2O + IMP => Inosine + phosphate in the cytoplasm. 5-Nucleotidase (IMP) (EC 3.1.3.5, 3.1.3.99), encoded by PFWH6_RS08050.

Subsystem: Purine catabolism